Pathway: beta-Lactam resistance - Thalassolituus oleivorans R6-15
KEGG pathway tor01501
Organism: Thalassolituus oleivorans R6-15 (Prokaryotes > Bacteria > other Gammaproteobacteria > Thalassolituus)
Derived from the reference map by orthology, which does not show that the pathway is active here.
Class: Human Diseases > Drug resistance: antimicrobial

The beta-lactam antibiotics are the most widely used group of antibiotics, which exert their effect by interfering with the structural crosslinking of peptidoglycans in bacterial cell walls. Over the past decades, a rapid increase in the number of beta-lactam-resistant clinical isolates is observed. Bacterial resistance to beta-lactam antibiotics can be achieved by any of the following strategies: producing inactivating enzymes called beta-lactamases, altering the beta-lactam targets of penicillin-binding proteins (PBPs), reducing transport of beta-lactams into the periplasmic space via changes in porins, and using the mechanisms for exclusion of beta-lactams by way of efflux pumps. Resistance may result from intrinsic properties of organisms, through gene mutations, and through plasmid- and transposon-specified genes.

Interactions and regulation (reference wiring, genes placed by orthology)
- beta-Lactam antibiotics inhibits R615_15270 [mrcA], R615_03120 [mrdA], R615_13430 [ftsI] and the complex of R615_12290 [acrB] + R615_10770 [acrA]/R615_06650 [acrA]/R615_12285 [acrA] + R615_00155 [tolC]/R615_10775 [oprM].
- beta-Lactam antibiotics indirectly activates R615_11260 [ampG]/R615_03565 [ampG].
- R615_11260 [ampG]/R615_03565 [ampG] indirectly activates R615_07235 [nagZ].

Genes
- R615_11260: RhtX/FptX family siderophore transporter [K08218]
- R615_03565: MFS transporter [K08218]
- R615_07235: beta-hexosaminidase [K01207; EC 3.2.1.52]
- R615_10770: hypothetical protein [K03585]
- R615_06650: hypothetical protein [K03585]
- R615_12285: multidrug transporter [K03585]
- R615_12290: acriflavine resistance protein B [K18138]
- R615_10775: hypothetical protein [K18139]
- R615_00155: membrane protein [K12340]
- R615_15270: peptidase [K05366; EC 2.4.99.28, 3.4.16.4]
- R615_03120: penicillin-binding protein 2 [K05515; EC 3.4.16.4]
- R615_13430: cell division protein [K03587; EC 3.4.16.4]
